Glycerophospholipid metabolism in Achromobacter xylosoxidans (part 1 of 2)
Subsystem of Achromobacter xylosoxidans GCA_001457475.1 (cristalzucsd/Achromobacter_xylosoxidans), a genome-scale metabolic model of Achromobacter xylosoxidans. It holds 159 reactions and 31 genes.
The model file names no subsystems; reactions are grouped by the subsystem or pathway that their identifiers have in BiGG, VMH, KEGG or MetaCyc, so a group may be only a fragment of its pathway.

1. Glycerophosphodiester phosphodiesterase (Glycerophosphocholine) (GPDDA1), EC 3.1.4.46, 3.1.4.2
   Sn-Glycero-3-phosphocholine + H2O => H+ + Glycerol 3-phosphate + Choline  (cytoplasm)
   Genes: G_CKH36809__46__1

2. Phosphatidylglycerol synthase (n-C18:0) (PGSA180), EC 2.7.8.5
   Glycerol 3-phosphate + CDP-1,2-dioctadecanoylglycerol => H+ + CMP + Phosphatidylglycerophosphate (dioctadecanoyl, n-C18:0)  (cytoplasm)
   Genes: G_CKH98487__46__1

3. Phosphatidylglycerol phosphate phosphatase (n-C18:0) (PGPP180), EC 3.1.3.27
   H2O + Phosphatidylglycerophosphate (dioctadecanoyl, n-C18:0) => Phosphate + Phosphatidylglycerol (dioctadecanoyl, n-C18:0)  (cytoplasm)
   Genes: G_CKI13882__46__1

4. Glycerol-3-phosphate acyltransferase (C14:1) (G3PAT141), EC 2.3.1.15
   Glycerol 3-phosphate + Cis-tetradec-7-enoyl-[acyl-carrier protein] (n-C14:1) => 1-tetradec-7-enoyl-sn-glycerol 3-phosphate + Acyl carrier protein  (cytoplasm)
   Genes: G_CKH04458__46__1

5. 1-tetradec-7-enoyl-sn-glycerol 3-phosphate O-acyltransferase (n-C14:1) (AGPAT141), EC 2.3.1.51
   Cis-tetradec-7-enoyl-[acyl-carrier protein] (n-C14:1) + 1-tetradec-7-enoyl-sn-glycerol 3-phosphate => 1,2-ditetradec-7-enoyl-sn-glycerol 3-phosphate + Acyl carrier protein  (cytoplasm)
   Genes: G_CKG82285__46__1 or G_CKG89546__46__1

6. CDP-diacylglycerol synthetase (n-C14:1) (DASYN141), EC 2.7.7.41
   H+ + 1,2-ditetradec-7-enoyl-sn-glycerol 3-phosphate + CTP => CDP-1,2-ditetradec-7-enoylglycerol + Diphosphate  (cytoplasm)
   Genes: G_CKH31720__46__1

7. Phosphatidylglycerol synthase (n-C14:1) (PGSA141)
   Glycerol 3-phosphate + CDP-1,2-ditetradec-7-enoylglycerol => Phosphatidylglycerophosphate (ditetradec-7-enoyl, n-C14:1) + H+ + CMP  (cytoplasm)
   Genes: G_CKI24752__46__1

8. Phosphatidylglycerol phosphate phosphatase (n-C14:1) (PGPP141)
   Phosphatidylglycerophosphate (ditetradec-7-enoyl, n-C14:1) + H2O => Phosphate + Phosphatidylglycerol (ditetradec-7-enoyl, n-C14:1)  (cytoplasm)
   Genes: G_CKI13882__46__1

9. Phosphatidylserine syntase (n-C14:1) (PSSA141)
   L-Serine + CDP-1,2-ditetradec-7-enoylglycerol => H+ + CMP + Phosphatidylserine (ditetradec-7-enoyl, n-C14:1)  (cytoplasm)
   Genes: G_CKH00271__46__1

10. Phosphatidylserine decarboxylase (n-C14:1) (PSD141)
   H+ + Phosphatidylserine (ditetradec-7-enoyl, n-C14:1) => Phosphatidylethanolamine (ditetradec-7-enoyl, n-C14:1) + CO2  (cytoplasm)
   Genes: G_CKH41238__46__1

11. Glycerol-3-phosphate acyltransferase (C18:1) (G3PAT181), EC 2.3.1.15
   Glycerol 3-phosphate + Cis-octadec-11-enoyl-[acyl-carrier protein] (n-C18:1) => 1-octadec-11-enoyl-sn-glycerol 3-phosphate + Acyl carrier protein  (cytoplasm)
   Genes: G_CKH04458__46__1

12. 1-octadec-7-enoyl-sn-glycerol 3-phosphate O-acyltransferase (n-C18:1) (AGPAT181), EC 2.3.1.51
   1-octadec-11-enoyl-sn-glycerol 3-phosphate + Cis-octadec-11-enoyl-[acyl-carrier protein] (n-C18:1) => 1,2-dioctadec-11-enoyl-sn-glycerol 3-phosphate + Acyl carrier protein  (cytoplasm)
   Genes: G_CKG82285__46__1 or G_CKG89546__46__1

13. CDP-diacylglycerol synthetase (n-C18:1) (DASYN181), EC 2.7.7.41
   H+ + 1,2-dioctadec-11-enoyl-sn-glycerol 3-phosphate + CTP => Diphosphate + CDP-1,2-dioctadec-11-enoylglycerol  (cytoplasm)
   Genes: G_CKH31720__46__1

14. Phosphatidylglycerol synthase (n-C18:1) (PGSA181), EC 2.7.8.5
   Glycerol 3-phosphate + CDP-1,2-dioctadec-11-enoylglycerol => H+ + CMP + Phosphatidylglycerophosphate (dioctadec-11-enoyl, n-C18:1)  (cytoplasm)
   Genes: G_CKH98487__46__1

15. Phosphatidylglycerol phosphate phosphatase (n-C18:1) (PGPP181), EC 3.1.3.27
   H2O + Phosphatidylglycerophosphate (dioctadec-11-enoyl, n-C18:1) => Phosphate + Phosphatidylglycerol (dioctadec-11-enoyl, n-C18:1)  (cytoplasm)
   Genes: G_CKI13882__46__1

16. Cyclopropane fatty acid synthase (Phosphatidylglycerol, n-C18:0) (CFAS180G), EC 2.1.1.79
   2 S-Adenosyl-L-methionine + Phosphatidylglycerol (dioctadec-11-enoyl, n-C18:1) => 2 H+ + 2 S-Adenosyl-L-homocysteine + Cyclopropane phosphatidylglycerol (dioctadec-11,12-cyclo-anoyl, n-C18:0 cyclo)  (cytoplasm)
   Genes: G_CKH70153__46__1 or G_CKH99727__46__1

17. Phosphatidylserine syntase (n-C18:1) (PSSA181), EC 2.7.8.8
   L-Serine + CDP-1,2-dioctadec-11-enoylglycerol => H+ + Phosphatidylserine (dioctadec-11-enoyl, n-C18:1) + CMP  (cytoplasm)
   Genes: G_CKH00271__46__1

18. Phosphatidylserine decarboxylase (n-C18:1) (PSD181), EC 4.1.1.65
   H+ + Phosphatidylserine (dioctadec-11-enoyl, n-C18:1) => Phosphatidylethanolamine (dioctadec-11-enoyl, n-C18:1) + CO2  (cytoplasm)
   Genes: G_CKH41238__46__1

19. Cyclopropane fatty acid synthase (Phosphatidylethanolamine, n-C18:0) (CFAS180E), EC 2.1.1.79
   2 S-Adenosyl-L-methionine + Phosphatidylethanolamine (dioctadec-11-enoyl, n-C18:1) => 2 H+ + 2 S-Adenosyl-L-homocysteine + Cyclopropane phosphatidylethanolamine (dioctadec-11,12-cyclo-anoyl, n-C18:0 cyclo)  (cytoplasm)
   Genes: G_CKH70153__46__1 or G_CKH99727__46__1

20. Glycerol-3-phosphate acyltransferase (C14:0) (G3PAT140), EC 2.3.1.15
   Glycerol 3-phosphate + Myristoyl-ACP (n-C14:0ACP) => 1-tetradecanoyl-sn-glycerol 3-phosphate + Acyl carrier protein  (cytoplasm)
   Genes: G_CKH04358__46__1

21. 1-tetradecanoyl-sn-glycerol 3-phosphate O-acyltransferase (n-C14:0) (AGPAT140), EC 2.3.1.51
   1-tetradecanoyl-sn-glycerol 3-phosphate + Myristoyl-ACP (n-C14:0ACP) => 1,2-ditetradecanoyl-sn-glycerol 3-phosphate + Acyl carrier protein  (cytoplasm)
   Genes: G_CKG82285__46__1 or G_CKG89546__46__1

22. CDP-diacylglycerol synthetase (n-C14:0) (DASYN140), EC 2.7.7.41
   H+ + CTP + 1,2-ditetradecanoyl-sn-glycerol 3-phosphate => CDP-1,2-ditetradecanoylglycerol + Diphosphate  (cytoplasm)
   Genes: G_CKH31720__46__1

23. Phosphatidylglycerol synthase (n-C14:0) (PGSA140)
   Glycerol 3-phosphate + CDP-1,2-ditetradecanoylglycerol => H+ + Phosphatidylglycerophosphate (ditetradecanoyl, n-C14:0) + CMP  (cytoplasm)
   Genes: G_CKH98487__46__1

24. Phosphatidylglycerol phosphate phosphatase (n-C14:0) (PGPP140)
   Phosphatidylglycerophosphate (ditetradecanoyl, n-C14:0) + H2O => Phosphate + Phosphatidylglycerol (ditetradecanoyl, n-C14:0)  (cytoplasm)
   Genes: G_CKI13882__46__1

25. Glycerol-3-phosphate acyltransferase (C16:0) (G3PAT160), EC 2.3.1.15
   Glycerol 3-phosphate + Palmitoyl-ACP (n-C16:0ACP) => 1-hexadecanoyl-sn-glycerol 3-phosphate + Acyl carrier protein  (cytoplasm)
   Genes: G_CKH04458__46__1

26. 1-hexadecanoyl-sn-glycerol 3-phosphate O-acyltransferase (n-C16:0) (AGPAT160), EC 2.3.1.51
   1-hexadecanoyl-sn-glycerol 3-phosphate + Palmitoyl-ACP (n-C16:0ACP) => 1,2-dihexadecanoyl-sn-glycerol 3-phosphate + Acyl carrier protein  (cytoplasm)
   Genes: G_CKG82285__46__1 or G_CKG89546__46__1

27. CDP-diacylglycerol synthetase (n-C16:0) (DASYN160), EC 2.7.7.41
   1,2-dihexadecanoyl-sn-glycerol 3-phosphate + H+ + CTP => Diphosphate + CDP-1,2-dihexadecanoylglycerol  (cytoplasm)
   Genes: G_CKH31720__46__1

28. Phosphatidylglycerol synthase (n-C16:0) (PGSA160), EC 2.7.8.5
   Glycerol 3-phosphate + CDP-1,2-dihexadecanoylglycerol => H+ + Phosphatidylglycerophosphate (dihexadecanoyl, n-C16:0) + CMP  (cytoplasm)
   Genes: G_CKH98487__46__1

29. Phosphatidylglycerol phosphate phosphatase (n-C16:0) (PGPP160), EC 3.1.3.27
   Phosphatidylglycerophosphate (dihexadecanoyl, n-C16:0) + H2O => Phosphate + Phosphatidylglycerol (dihexadecanoyl, n-C16:0)  (cytoplasm)
   Genes: G_CKI13882__46__1

30. Phosphatidylserine syntase (n-C16:0) (PSSA160), EC 2.7.8.8
   L-Serine + CDP-1,2-dihexadecanoylglycerol => H+ + Phosphatidylserine (dihexadecanoyl, n-C16:0) + CMP  (cytoplasm)
   Genes: G_CKH00271__46__1

31. Phosphatidylserine decarboxylase (n-C16:0) (PSD160), EC 4.1.1.65
   H+ + Phosphatidylserine (dihexadecanoyl, n-C16:0) => Phosphatidylethanolamine (dihexadecanoyl, n-C16:0) + CO2  (cytoplasm)
   Genes: G_CKH41238__46__1

32. Glycerol-3-phosphate acyltransferase (C16:1) (G3PAT161), EC 2.3.1.15
   Glycerol 3-phosphate + Cis-hexadec-9-enoyl-[acyl-carrier protein] (n-C16:1) => 1-hexadec-9-enoyl-sn-glycerol 3-phosphate + Acyl carrier protein  (cytoplasm)
   Genes: G_CKH04458__46__1

33. 1-hexadec-7-enoyl-sn-glycerol 3-phosphate O-acyltransferase (n-C16:1) (AGPAT161), EC 2.3.1.51
   Cis-hexadec-9-enoyl-[acyl-carrier protein] (n-C16:1) + 1-hexadec-9-enoyl-sn-glycerol 3-phosphate => 1,2-dihexadec-9-enoyl-sn-glycerol 3-phosphate + Acyl carrier protein  (cytoplasm)
   Genes: G_CKG82285__46__1 or G_CKG89546__46__1

34. CDP-diacylglycerol synthetase (n-C16:1) (DASYN161), EC 2.7.7.41
   H+ + CTP + 1,2-dihexadec-9-enoyl-sn-glycerol 3-phosphate => CDP-1,2-dihexadec-9-enoylglycerol + Diphosphate  (cytoplasm)
   Genes: G_CKH31720__46__1

35. Phosphatidylserine syntase (n-C16:1) (PSSA161), EC 2.7.8.8
   CDP-1,2-dihexadec-9-enoylglycerol + L-Serine => H+ + Phosphatidylserine (dihexadec-9-enoyl, n-C16:1) + CMP  (cytoplasm)
   Genes: G_CKH00271__46__1

36. Phosphatidylserine decarboxylase (n-C16:1) (PSD161), EC 4.1.1.65
   H+ + Phosphatidylserine (dihexadec-9-enoyl, n-C16:1) => Phosphatidylethanolamine (dihexadec-9enoyl, n-C16:1) + CO2  (cytoplasm)
   Genes: G_CKH41238__46__1

37. Cyclopropane fatty acid synthase (Phosphatidylethanolamine, n-C16:0) (CFAS160E), EC 2.1.1.79
   2 S-Adenosyl-L-methionine + Phosphatidylethanolamine (dihexadec-9enoyl, n-C16:1) => 2 H+ + Cyclopropane phosphatidylethanolamine (dihexadec-9,10-cyclo-anoyl, n-C16:0 cyclo) + 2 S-Adenosyl-L-homocysteine  (cytoplasm)
   Genes: G_CKH70153__46__1 or G_CKH99727__46__1

38. Phosphatidylglycerol synthase (n-C16:1) (PGSA161), EC 2.7.8.5
   CDP-1,2-dihexadec-9-enoylglycerol + Glycerol 3-phosphate => H+ + Phosphatidylglycerophosphate (dihexadec-9-enoyl, n-C16:1) + CMP  (cytoplasm)
   Genes: G_CKH98487__46__1

39. Phosphatidylglycerol phosphate phosphatase (n-C16:1) (PGPP161), EC 3.1.3.27
   Phosphatidylglycerophosphate (dihexadec-9-enoyl, n-C16:1) + H2O => Phosphatidylglycerol (dihexadec-9-enoyl, n-C16:1) + Phosphate  (cytoplasm)
   Genes: G_CKI13882__46__1

40. Cyclopropane fatty acid synthase (Phosphatidylglycerol, n-C16:0) (CFAS160G), EC 2.1.1.79
   Phosphatidylglycerol (dihexadec-9-enoyl, n-C16:1) + 2 S-Adenosyl-L-methionine => 2 H+ + 2 S-Adenosyl-L-homocysteine + Cyclopropane phosphatidylglycerol (dihexadec-9,10-cyclo-anoyl, n-C16:0 cyclo)  (cytoplasm)
   Genes: G_CKH70153__46__1 or G_CKH99727__46__1

41. Glycerol-3-phosphate acyltransferase (C12:0) (G3PAT120), EC 2.3.1.15
   Glycerol 3-phosphate + Dodecanoyl-ACP (n-C12:0ACP) => 1-dodecanoyl-sn-glycerol 3-phosphate + Acyl carrier protein  (cytoplasm)
   Genes: G_CKH04458__46__1

42. 1-tetradecanoyl-sn-glycerol 3-phosphate O-acyltransferase (n-C12:0) (AGPAT120), EC 2.3.1.51
   Dodecanoyl-ACP (n-C12:0ACP) + 1-dodecanoyl-sn-glycerol 3-phosphate => 1,2-didodecanoyl-sn-glycerol 3-phosphate + Acyl carrier protein  (cytoplasm)
   Genes: G_CKG82285__46__1 or G_CKG89546__46__1

43. CDP-diacylglycerol synthetase (n-C12:0) (DASYN120), EC 2.7.7.41
   H+ + CTP + 1,2-didodecanoyl-sn-glycerol 3-phosphate => CDP-1,2-didodecanoylglycerol + Diphosphate  (cytoplasm)
   Genes: G_CKH31720__46__1

44. Phosphatidylglycerol synthase (n-C12:0) (PGSA120), EC 2.7.8.5
   CDP-1,2-didodecanoylglycerol + Glycerol 3-phosphate => H+ + CMP + Phosphatidylglycerophosphate (didodecanoyl, n-C12:0)  (cytoplasm)
   Genes: G_CKH98487__46__1

45. Phosphatidylglycerol phosphate phosphatase (n-C14:0) (PGPP120), EC 3.1.3.27
   H2O + Phosphatidylglycerophosphate (didodecanoyl, n-C12:0) => Phosphate + Phosphatidylglycerol (didodecanoyl, n-C12:0)  (cytoplasm)
   Genes: G_CKI13882__46__1

46. Phosphatidylserine syntase (n-C12:0) (PSSA120), EC 2.7.8.8
   CDP-1,2-didodecanoylglycerol + L-Serine => H+ + Phosphatidylserine (didodecanoyl, n-C12:0) + CMP  (cytoplasm)
   Genes: G_CKH00271__46__1

47. Phosphatidylserine decarboxylase (n-C12:0) (PSD120), EC 4.1.1.65
   H+ + Phosphatidylserine (didodecanoyl, n-C12:0) => Phosphatidylethanolamine (didodecanoyl, n-C12:0) + CO2  (cytoplasm)
   Genes: G_CKH41238__46__1

48. Acyl-phosphate:glycerol-3-phosphate acyltransferase (C12:0) (APG3PAT120)
   Glycerol 3-phosphate + Dodecanoly-phosphate (n-C12:0) => H+ + Phosphate + 1-dodecanoyl-sn-glycerol 3-phosphate  (cytoplasm)
   Genes: G_CKH36249__46__1

49. Acyl-phosphate:glycerol-3-phosphate acyltransferase (C18:0) (APG3PAT180)
   Glycerol 3-phosphate + Octadecanoyl-phosphate (n-C18:0) => H+ + Phosphate + 1-octadecanoyl-sn-glycerol 3-phosphate  (cytoplasm)
   Genes: G_CKH36249__46__1

50. 1-octadecanoyl-sn-glycerol 3-phosphate O-acyltransferase (n-C18:0) (AGPAT180), EC 2.3.1.51
   Octadecanoyl-ACP (n-C18:0ACP) + 1-octadecanoyl-sn-glycerol 3-phosphate => 1,2-dioctadecanoyl-sn-glycerol 3-phosphate + Acyl carrier protein  (cytoplasm)
   Genes: G_CKG82285__46__1 or G_CKG89546__46__1

51. CDP-diacylglycerol synthetase (n-C18:0) (DASYN180), EC 2.7.7.41
   H+ + CTP + 1,2-dioctadecanoyl-sn-glycerol 3-phosphate => CDP-1,2-dioctadecanoylglycerol + Diphosphate  (cytoplasm)
   Genes: G_CKH31720__46__1

52. Phosphatidylserine syntase (n-C18:0) (PSSA180), EC 2.7.8.8
   L-Serine + CDP-1,2-dioctadecanoylglycerol => H+ + Phosphatidylserine (dioctadecanoyl, n-C18:0) + CMP  (cytoplasm)
   Genes: G_CKH00271__46__1

53. Phosphatidylserine decarboxylase (n-C18:0) (PSD180), EC 4.1.1.65
   H+ + Phosphatidylserine (dioctadecanoyl, n-C18:0) => Phosphatidylethanolamine (dioctadecanoyl, n-C18:0) + CO2  (cytoplasm)
   Genes: G_CKH41238__46__1

54. Acyl-phosphate:glycerol-3-phosphate acyltransferase (C16:1) (APG3PAT161)
   Glycerol 3-phosphate + Hexadecanoyl-phosphate (n-C16:1) => H+ + Phosphate + 1-hexadec-9-enoyl-sn-glycerol 3-phosphate  (cytoplasm)
   Genes: G_CKH36249__46__1

55. Acyl-phosphate:glycerol-3-phosphate acyltransferase (C16:0) (APG3PAT160)
   Glycerol 3-phosphate + Hexadecanoyl-phosphate (n-C16:0) => H+ + 1-hexadecanoyl-sn-glycerol 3-phosphate + Phosphate  (cytoplasm)
   Genes: G_CKH36249__46__1

56. Acyl-phosphate:glycerol-3-phosphate acyltransferase (C18:1) (APG3PAT181)
   Glycerol 3-phosphate + Octadecanoyl-phosphate (n-C18:1) => 1-octadec-11-enoyl-sn-glycerol 3-phosphate + H+ + Phosphate  (cytoplasm)
   Genes: G_CKH36249__46__1

57. Acyl-phosphate:glycerol-3-phosphate acyltransferase (C14:1) (APG3PAT141)
   Glycerol 3-phosphate + Tetradecanoyl-phosphate (n-C14:1) => H+ + Phosphate + 1-tetradec-7-enoyl-sn-glycerol 3-phosphate  (cytoplasm)
   Genes: G_CKH36249__46__1

58. Acyl-phosphate:glycerol-3-phosphate acyltransferase (C14:0) (APG3PAT140)
   Glycerol 3-phosphate + Tetradecanoyl-phosphate (n-C14:0) => H+ + Phosphate + 1-tetradecanoyl-sn-glycerol 3-phosphate  (cytoplasm)
   Genes: G_CKH36249__46__1

59. Glycerol-3-phosphate acyltransferase (C18:0) (G3PAT180), EC 2.3.1.15
   Glycerol 3-phosphate + Octadecanoyl-ACP (n-C18:0ACP) => 1-octadecanoyl-sn-glycerol 3-phosphate + Acyl carrier protein  (cytoplasm)
   Genes: G_CKH36249__46__1

60. Glycerophosphodiester phosphodiesterase (Glycerophosphoinositol) (GPDDA5), EC 3.1.4.44
   H2O + Sn-Glycero-3-phospho-1-inositol => H+ + Glycerol 3-phosphate + Myo-Inositol  (cytoplasm)
   Genes: G_CKH36809__46__1

61. Glycerophosphodiester phosphodiesterase (Glycerophosphocholine) (GPDDA1pp), EC 3.1.4.46, 3.1.4.2
   H2O + Sn-Glycero-3-phosphocholine => H+ + Choline + Glycerol 3-phosphate  (periplasm)
   Genes: G_CKH36809__46__1

62. Glycerophosphodiester phosphodiesterase (Glycerophosphoserine) (GPDDA3pp), EC 3.1.4.46
   H2O + Glycerophosphoserine => H+ + L-Serine + Glycerol 3-phosphate  (periplasm)
   Genes: G_CKH36809__46__1

63. Glycerophosphodiester phosphodiesterase (Glycerophosphoglycerol) (GPDDA4), EC 3.1.4.46
   Glycerophosphoglycerol + H2O => H+ + Glycerol 3-phosphate + Glycerol  (cytoplasm)
   Genes: G_CKH36809__46__1

64. Lysophospholipase L2 (2-acylglycerophosphoethanolamine, n-C18:0) (LPLIPAL2E180), EC 3.1.1.5
   H2O + 2-Acyl-sn-glycero-3-phosphoethanolamine (n-C18:0) => H+ + Octadecanoate (n-C18:0) + Sn-Glycero-3-phosphoethanolamine  (cytoplasm)
   Genes: G_CKG78097__46__1

65. Glycerophosphodiester phosphodiesterase (Glycerophosphoethanolamine) (GPDDA2), EC 3.1.4.46, 3.1.4.2
   Sn-Glycero-3-phosphoethanolamine + H2O => H+ + Glycerol 3-phosphate + Ethanolamine  (cytoplasm)
   Genes: G_CKH36809__46__1

66. 2-acyl-glycerophospho-glycerol acyltransferase (n-C18:0) (2AGPGAT180)
   Octadecanoate (n-C18:0) + 2-Acyl-sn-glycero-3-phosphoglycerol (n-C18:0) + ATP => Diphosphate + Phosphatidylglycerol (dioctadecanoyl, n-C18:0) + AMP  (cytoplasm)
   Genes: G_CKG81668__46__1

67. 2-acyl-glycerophospho-ethanolamine acyltransferase (n-C18:0) (2AGPEAT180), EC 2.3.1.40
   Octadecanoate (n-C18:0) + ATP + 2-Acyl-sn-glycero-3-phosphoethanolamine (n-C18:0) => Diphosphate + Phosphatidylethanolamine (dioctadecanoyl, n-C18:0) + AMP  (cytoplasm)
   Genes: G_CKG88187__46__1 or G_CKH91684__46__1 or G_CKH99146__46__1 or G_CKH59720__46__1 or G_CKI05028__46__1 or G_CKG81668__46__1

68. Apolipoprotein N-acyltransferase (phosphatidylethanolamine, periplasm) (ALPATE160pp)
   Applipoprotein + Phosphatidylethanolamine (dihexadecanoyl, n-C16:0) => Lipoprotein + 2-Acyl-sn-glycero-3-phosphoethanolamine (n-C16:0)  (periplasm)
   Genes: G_CKI07710__46__1

69. Phosphatidylglycerol phosphate phosphatase (periplasm, n-C14:0) (PGPP140pp)
   H2O + Phosphatidylglycerophosphate (ditetradecanoyl, n-C14:0) => Phosphatidylglycerol (ditetradecanoyl, n-C14:0) + Phosphate  (periplasm)
   Genes: G_CKI13882__46__1

70. Cardiolipin synthase (periplasmic, n-C14:0) (CLPNS140pp)
   2 Phosphatidylglycerol (ditetradecanoyl, n-C14:0) <=> Cardiolipin (tetratetradecanoyl, n-C14:0) + Glycerol  (periplasm)
   Genes: G_CKH87380__46__1 or G_CKI24723__46__1 or G_CKH96435__46__1

71. Cardiolipin synthase (periplasmic, n-C18:1) (CLPNS181pp)
   2 Phosphatidylglycerol (dioctadec-11-enoyl, n-C18:1) <=> Glycerol + Cardiolipin (tetraoctadec-11-enoyl, n-C18:1)  (periplasm)
   Genes: G_CKH87380__46__1 or G_CKH96435__46__1

72. Cardiolipin synthase (periplasmic, n-C14:1) (CLPNS141pp)
   2 Phosphatidylglycerol (ditetradec-7-enoyl, n-C14:1) <=> Cardiolipin (tetratetradec-7-enoyl, n-C14:1) + Glycerol  (periplasm)
   Genes: G_CKH87380__46__1 or G_CKI24723__46__1 or G_CKH96435__46__1

73. Cardiolipin synthase (periplasmic, n-C16:1) (CLPNS161pp)
   2 Phosphatidylglycerol (dihexadec-9-enoyl, n-C16:1) <=> Glycerol + Cardiolipin (tetrahexadec-9-enoyl, n-C16:1)  (periplasm)

74. Cardiolipin hydrolase (periplasm, n-C16:1) (CLPNH161pp)
   H2O + Cardiolipin (tetrahexadec-9-enoyl, n-C16:1) => H+ + 1,2-dihexadec-9-enoyl-sn-glycerol 3-phosphate + Phosphatidylglycerol (dihexadec-9-enoyl, n-C16:1)  (periplasm)

75. Cardiolipin synthase (periplasmic, n-C18:0) (CLPNS180pp)
   2 Phosphatidylglycerol (dioctadecanoyl, n-C18:0) <=> Glycerol + Cardiolipin (tetraoctadecanoyl, n-C18:0)  (periplasm)
   Genes: G_CKH87380__46__1

76. Cardiolipin synthase (periplasmic, n-C12:0) (CLPNS120pp)
   2 Phosphatidylglycerol (didodecanoyl, n-C12:0) <=> Cardiolipin (tetradodecanoyl, n-C12:0) + Glycerol  (periplasm)
   Genes: G_CKH87380__46__1

77. Cardiolipin synthase (periplasmic, n-C16:0) (CLPNS160pp)
   2 Phosphatidylglycerol (dihexadecanoyl, n-C16:0) <=> Glycerol + Cardiolipin (tetrahexadecanoyl, n-C16:0)  (periplasm)
   Genes: G_CKH87380__46__1

78. Phosphatidylglycerol phosphate phosphatase (periplasm, n-C14:1) (PGPP141pp)
   H2O + Phosphatidylglycerophosphate (ditetradec-7-enoyl, n-C14:1) => Phosphatidylglycerol (ditetradec-7-enoyl, n-C14:1) + Phosphate  (periplasm)
   Genes: G_CKI13882__46__1

79. Phospholipase A2 (phosphatidylglycerol, n-C14:1) (periplasm) (PLIPA2G141pp)
   H2O + Phosphatidylglycerol (ditetradec-7-enoyl, n-C14:1) => H+ + Tetradecenoate (n-C14:1) + 1-Acyl-sn-glycero-3-phosphoglycerol (n-C14:1)  (periplasm)
   Genes: G_CKH97722__46__1

80. Lysophospholipase L1 (2-acylglycerophosphoglycerol, n-C14:1) (periplasm) (LPLIPAL1G141pp)
   H2O + 1-Acyl-sn-glycero-3-phosphoglycerol (n-C14:1) => H+ + Tetradecenoate (n-C14:1) + Glycerophosphoglycerol  (periplasm)
   Genes: G_CKH36907__46__1

81. Glycerophosphodiester phosphodiesterase (Glycerophosphoglycerol) (GPDDA4pp), EC 3.1.4.46
   H2O + Glycerophosphoglycerol => H+ + Glycerol + Glycerol 3-phosphate  (periplasm)
   Genes: G_CKH36809__46__1